One subsystem of SRR9206372.asm1 (Gibbons-Lab/2021_microbiome_course_data), a genome-scale metabolic model of an organism or community that the file does not name: 16 reactions and 7 genes.
The model file names no subsystems; reactions are grouped by the subsystem or pathway that their identifiers have in BiGG, VMH, KEGG or MetaCyc, so a group may be only a fragment of its pathway.

1. Ampicilin  transport out via proton antiport TtgABC system  cytoplasmexternal
   Ampicillin [cytosol] + H+ [periplasm] -> Ampicillin [extracellular space] + H+ [cytosol]
   Genes: k141_43_414 or (k141_16_120 and k141_38_71 and k141_54_45)

2. Ampicilin  transport out via proton antiport TtgABC system  periplasmexternal
   Ampicillin [periplasm] + H+ [periplasm] -> Ampicillin [extracellular space] + H+ [cytosol]
   Genes: k141_43_414 or (k141_16_120 and k141_38_71 and k141_54_45)

3. Chloramphenicol extrusion
   Chloramphenicol [cytosol] + H+ [periplasm] -> Chloramphenicol [extracellular space] + H+ [cytosol]
   Genes: k141_43_414 or (k141_16_120 and k141_38_71 and k141_54_45)

4. Chloramphenicol extrusion via ABC system
   ATP [cytosol] + Chloramphenicol [cytosol] + H2O [cytosol] -> ADP [cytosol] + Chloramphenicol [extracellular space] + H+ [cytosol] + Phosphate [cytosol]
   Genes: k141_48_76

5. Formaldehyde extrusion pump
   Formaldehyde [cytosol] + H+ [periplasm] -> Formaldehyde [extracellular space] + H+ [cytosol]
   Genes: k141_38_71 and k141_54_47

6. Formaldehyde extrusion  pp
   Formaldehyde [cytosol] + H+ [periplasm] -> Formaldehyde [periplasm] + H+ [cytosol]
   Genes: k141_34_169

7. Indole transport out via proton antiport  cytosolexternal
   H+ [periplasm] + Indole [cytosol] -> H+ [cytosol] + Indole [extracellular space]
   Genes: k141_43_414 or (k141_16_120 and k141_38_71 and k141_54_45)

8. Indole transport out via proton antiport  periplasmexternal
   H+ [periplasm] + Indole [periplasm] -> H+ [cytosol] + Indole [extracellular space]
   Genes: k141_43_414 or (k141_16_120 and k141_38_71 and k141_54_45)

9. M xylene  transport out via proton antiport  cytosolexternal
   H+ [periplasm] + M-Xylene [cytosol] -> H+ [cytosol] + M-Xylene [extracellular space]
   Genes: k141_43_414 or (k141_16_120 and k141_38_71 and k141_54_45)

10. M xylene transport out via proton antiport  periplasmexternal
   H+ [periplasm] + M-Xylene [periplasm] -> H+ [cytosol] + M-Xylene [extracellular space]
   Genes: k141_43_414 or (k141_16_120 and k141_38_71 and k141_54_45)

11. Phenylethanol extrusiont via ABC system
   ATP [cytosol] + H2O [cytosol] + Phenylethyl alcohol [cytosol] -> ADP [cytosol] + H+ [cytosol] + Phenylethyl alcohol [extracellular space] + Phosphate [cytosol]
   Genes: k141_48_76

12. P xylene  transport out via proton antiport  cytosolexternal
   H+ [periplasm] + P-methyltoluene [cytosol] -> H+ [cytosol] + P-methyltoluene [extracellular space]
   Genes: k141_43_414 or (k141_16_120 and k141_38_71 and k141_54_45)

13. P xylene transport out via proton antiport  periplasmexternal
   H+ [periplasm] + P-methyltoluene [periplasm] -> H+ [cytosol] + P-methyltoluene [extracellular space]
   Genes: k141_43_414 or (k141_16_120 and k141_38_71 and k141_54_45)

14. Toluene  transport out via proton antiport  cytosolexternal
   H+ [periplasm] + Toluene [cytosol] -> H+ [cytosol] + Toluene [extracellular space]
   Genes: k141_43_414 or (k141_16_120 and k141_38_71 and k141_54_45)

15. Toluene transport out via proton antiport  periplasmexternal
   H+ [periplasm] + Toluene [periplasm] -> H+ [cytosol] + Toluene [extracellular space]
   Genes: k141_43_414 or (k141_16_120 and k141_38_71 and k141_54_45)

16. Tetracycline transport via TtgABC  system
   H+ [periplasm] + Tetracycline [cytosol] -> H+ [cytosol] + Tetracycline [extracellular space]
   Genes: k141_43_414 or (k141_16_120 and k141_38_71 and k141_54_45)

Subsystem: Transport, solvent extrusion